Path2Models BMID000000140669: Arginine and proline metabolism
Organism: Acaryochloris marina (strain MBIC 11017)
55 reactions and 75 genes.
The model assigns no subsystems; reactions are grouped by the KEGG pathway of their KEGG reaction, so a group may be only a fragment of its pathway. Arrows are two-way because the pipeline did not curate directions.

reaction | equation | compartment | EC | gene rule | PMID
L-Glutamate:ammonia ligase (ADP-forming) | H(+) + L-glutamine zwitterion + ADP + phosphate <=> NH4(+) + ATP + L-glutamate | intracellular | 6.3.1.2 | AM1_0336 or AM1_1497 or AM1_0365 or MetaCyc_GCZJ_331_MONOMER or MetaCyc_GCZJ_1487_MONOMER | -
L-Glutamate:NADP+ oxidoreductase (deaminating) | H2O + NADP(+) + L-glutamate <=> H(+) + NH4(+) + 2-oxoglutarate + NADPH | intracellular | 1.4.1.13, 1.4.1.2, 1.4.1.3, 1.4.1.4 | AM1_3244 or AM1_2621 or AM1_6355 or MetaCyc_GCZJ_3233_MONOMER or MetaCyc_GCZJ_6340_MONOMER | -
N2-Acetyl-L-ornithine:2-oxoglutarate aminotransferase | 2-oxoglutarate + N(2)-acetyl-L-ornithine zwitterion <=> 2-acetamido-5-oxopentanoate + L-glutamate | intracellular | 2.6.1.11 | AM1_1461 or MetaCyc_GCZJ_1451_MONOMER | -
N-acetyl-L-glutamate-5-semialdehyde:NADP+ 5-oxidoreductase (phosphrylating) | H(+) + N-acetyl-L-gamma-glutamyl phosphate(3-) + NADPH <=> 2-acetamido-5-oxopentanoate + NADP(+) + phosphate | intracellular | 1.2.1.38 | AM1_0609 or MetaCyc_GCZJ_602_MONOMER | -
(S)-1-pyrroline-5-carboxylate:NADP+ oxidoreductase | 2 H2O + (S)-1-pyrroline-5-carboxylate + NADP(+) <=> H(+) + NADPH + L-glutamate | intracellular | 1.5.1.12 | AM1_C0178 or MetaCyc_GCZJ_7378_MONOMER | -
L-Glutamine amidohydrolase | H2O + L-glutamine zwitterion <=> NH4(+) + L-glutamate | intracellular | 1.4.1.13, 1.4.7.1, 3.5.1.2, 3.5.1.38, 4.3.3.6, 6.3.5.4, 6.3.5.5 | AM1_0365 or AM1_0336 or AM1_1497 or MetaCyc_GCZJ_360_MONOMER or MetaCyc_GCZJ_372_MONOMER or MetaCyc_GCZJ_1652_MONOMER or MetaCyc_GCZJ_1906_MONOMER or MetaCyc_GCZJ_5180_MONOMER or MetaCyc_GCZJ_5400_MONOMER or MetaCyc_GCZJ_5751_MONOMER or MetaCyc_GCZJ_6340_MONOMER or MetaCyc_GCZJ_6351_MONOMER | -
(S)-1-pyrroline-5-carboxylate:NAD+ oxidoreductase | 2 H2O + (S)-1-pyrroline-5-carboxylate + NAD(+) <=> H(+) + NADH(2-) + L-glutamate | intracellular | 1.5.1.-, 1.5.1.12 | AM1_C0178 | -
acetyl-CoA:L-glutamate N-acetyltransferase | H(+) + CoA + N-acetyl-L-glutamate(2-) <=> acetyl-CoA(4-) + L-glutamate | intracellular | 2.1.4.1, 2.3.1.1 | AM1_1094 or AM1_2870 or MetaCyc_GCZJ_1084_MONOMER | -
N2-Acetyl-L-ornithine:L-glutamate N-acetyltransferase | L-ornithinium(1+) + N-acetyl-L-glutamate(2-) <=> N(2)-acetyl-L-ornithine zwitterion + L-glutamate | intracellular | 2.3.1.35 | AM1_1094 or MetaCyc_GCZJ_1084_MONOMER | -
N2-Acetyl-L-ornithine amidohydrolase | H2O + N(2)-acetyl-L-ornithine zwitterion <=> L-ornithinium(1+) + acetate | intracellular | 3.5.1.14, 3.5.1.16 | AM1_1094 or MetaCyc_GCZJ_3581_MONOMER | -
L-Arginine:glycine amidinotransferase | L-ornithinium(1+) + guanidinoacetic acid zwitterion <=> glycine + L-argininium(1+) | intracellular | 2.1.4.1 | AM1_0523 | -
2-(Nomega-L-arginino)succinate arginine-lyase (fumarate-forming) | L-argininium(1+) + fumarate(2-) <=> (N(omega)-L-arginino)succinate(1-) | intracellular | 4.3.2.1 | AM1_4415 or MetaCyc_GCZJ_4401_MONOMER | -
L-Citrulline:L-aspartate ligase (AMP-forming) | H(+) + diphosphate(3-) + AMP + (N(omega)-L-arginino)succinate(1-) <=> L-citrulline zwitterion + ATP + L-aspartate(1-) | intracellular | 6.3.4.5 | AM1_4234 or MetaCyc_GCZJ_4221_MONOMER | -
Carbamoyl-phosphate:L-ornithine carbamoyltransferase | H(+) + L-citrulline zwitterion + phosphate <=> L-ornithinium(1+) + carbamoyl phosphate(2-) | intracellular | 2.1.3.3 | AM1_5620 or MetaCyc_GCZJ_5608_MONOMER | -
L-Arginine:4-aminobutanoate amidinotransferase | L-ornithinium(1+) + 4-guanidinobutanoic acid zwitterion <=> 4-aminobutanoate + L-argininium(1+) | intracellular | 2.1.4.1 | AM1_0523 | -
4-Aminobutyraldehyde:NAD+ oxidoreductase | H2O + 4-ammoniobutanal + NADP(+) <=> 2 H(+) + 4-aminobutanoate + NADPH | intracellular | 1.2.1.3 | AM1_1336 or AM1_3110 | -
4-aminobutanal:NAD+ 1-oxidoreductase | H2O + 4-ammoniobutanal + NAD(+) <=> 2 H(+) + NADH(2-) + 4-aminobutanoate | intracellular | 1.2.1.-, 1.2.1.19, 1.2.1.3 | AM1_1336 or AM1_3110 | -
4-Guanidinobutanoate amidinohydrolase | urea + 4-aminobutanoate <=> 4-guanidinobutanoic acid zwitterion + H2O | intracellular | 3.5.3.7 | AM1_0523 | -
4-Guanidinobutanamide amidohydrolase | H2O + 4-guanidiniumylbutanamide(1+) <=> 4-guanidinobutanoic acid zwitterion + NH4(+) | intracellular | 3.5.1.4 | AM1_5993 or MetaCyc_GCZJ_2023_MONOMER or MetaCyc_GCZJ_5615_MONOMER | -
Urea amidohydrolase | 2 H(+) + urea + H2O <=> CO(2) + 2 NH4(+) | intracellular | 3.5.1.5 | AM1_5104 or AM1_5106 or AM1_5109 or MetaCyc_GCZJ_5091_MONOMER or MetaCyc_GCZJ_5093_MONOMER or MetaCyc_GCZJ_5096_MONOMER | -
L-arginine carboxy-lyase (agmatine-forming) | H(+) + L-argininium(1+) <=> CO(2) + agmatinium(2+) | intracellular | 4.1.1.19 | AM1_1658 or MetaCyc_GCZJ_1648_MONOMER | -
Agmatine amidinohydrolase | H2O + agmatinium(2+) <=> urea + putrescine | intracellular | 3.5.3.11 | AM1_2833 or AM1_3528 or MetaCyc_GCZJ_2822_MONOMER or MetaCyc_GCZJ_3515_MONOMER | -
S-adenosylmethioninamine:putrescine 3-aminopropyltransferase | H(+) + spermidine(3+) + 5'-S-methyl-5'-thioadenosine <=> putrescine + S-adenosylmethioninaminium | intracellular | 2.5.1.16 | AM1_1731 or AM1_3527 or MetaCyc_GCZJ_1722_MONOMER or MetaCyc_GCZJ_3514_MONOMER | -
S-adenosylmethioninamine:spermidine 3-aminopropyltransferase | H(+) + 5'-S-methyl-5'-thioadenosine + spermine(4+) <=> spermidine(3+) + S-adenosylmethioninaminium | intracellular | 2.5.1.16, 2.5.1.22 | AM1_1731 or AM1_3527 | -
S-adenosyl-L-methionine carboxy-lyase [(5-deoxy-5-adenosyl)(3-aminopropyl)methylsulfonium-forming] | H(+) + S-adenosyl-L-methionine <=> CO(2) + S-adenosylmethioninaminium | intracellular | 4.1.1.50 | - | -
ATP:carbamate phosphotransferase | 2 H(+) + carbamoyl phosphate(2-) + ADP <=> CO(2) + NH4(+) + ATP | intracellular | 2.7.2.2 | - | -
Carbon-dioxide:ammonia ligase (ADP-forming,carbamate-phosphorylating) | 3 H(+) + carbamoyl phosphate(2-) + 2 ADP + phosphate <=> CO(2) + NH4(+) + H2O + 2 ATP | intracellular | 6.3.4.16 | MetaCyc_GCZJ_5180_MONOMER or MetaCyc_GCZJ_5400_MONOMER | -
L-Arginine:oxygen 2-oxidoreductase (decarboxylating) | dioxygen + L-argininium(1+) <=> CO(2) + H2O + 4-guanidiniumylbutanamide(1+) | intracellular | 1.13.12.1 | MetaCyc_GCZJ_1648_MONOMER | -
Agmatine iminohydrolase | H2O + agmatinium(2+) <=> N-carbamoylputrescinium(1+) + NH4(+) | intracellular | 3.5.3.12 | AM1_4201 | -
Creatinine iminohydrolase | H(+) + creatinine + H2O <=> NH4(+) + N-methylhydantoin | intracellular | 3.5.4.1, 3.5.4.21 | AM1_0942 | -
L-glutamate:NAD+ oxidoreductase (deaminating) | H2O + NAD(+) + L-glutamate <=> H(+) + NADH(2-) + NH4(+) + 2-oxoglutarate | intracellular | 1.4.1.2, 1.4.1.3, 1.4.1.4 | AM1_3244 or AM1_2621 or AM1_6355 | -
L-erythro-4-hydroxyglutamate:2-oxoglutarate aminotransferase | 2-oxoglutarate + 4-hydroxy-L-glutamate(1-) <=> L-glutamate + D-4-hydroxy-2-oxoglutarate | intracellular | 2.6.1.1, 2.6.1.23 | AM1_2621 | -
D-4-Hydroxy-2-oxoglutarate glyoxylate-lyase | pyruvate + glyoxylate <=> D-4-hydroxy-2-oxoglutarate | intracellular | 4.1.1.3, 4.1.2.14, 4.1.3.16 | AM1_4889 | -
D-Aspartate:2-oxoglutarate aminotransferase | 4-hydroxy-L-glutamate(1-) + oxaloacetate <=> D-4-hydroxy-2-oxoglutarate + D-aspartate(1-) | intracellular | 2.6.1.21 | AM1_2621 | -
L-Glutamate 5-semialdehyde:NAD+ oxidoreductase | H2O + L-glutamic 5-semialdehyde zwitterion + NAD(+) <=> 2 H(+) + NADH(2-) + L-glutamate | intracellular | 1.5.1.12 | AM1_C0178 | -
ATP:L-glutamate 5-phosphotransferase | ATP + L-glutamate <=> L-gamma-glutamyl phosphate(2-) + ADP | intracellular | 2.7.2.11 | AM1_4676 or MetaCyc_GCZJ_4663_MONOMER | -
L-glutamate-5-semialdehyde:NADP+ 5-oxidoreductase (phosphorylating) | H(+) + L-gamma-glutamyl phosphate(2-) + NADPH <=> L-glutamic 5-semialdehyde zwitterion + NADP(+) + phosphate | intracellular | 1.2.1.41 | AM1_1006 or AM1_2014 or MetaCyc_GCZJ_997_MONOMER or MetaCyc_GCZJ_2004_MONOMER | -
L-Ornithine:2-oxo-acid aminotransferase | L-ornithinium(1+) + 2-oxoglutarate <=> L-glutamic 5-semialdehyde zwitterion + L-glutamate | intracellular | 2.6.1.13 | MetaCyc_GCZJ_1451_MONOMER | -
R03314 | H(+) + H2O + (S)-1-pyrroline-5-carboxylate <=> L-glutamic 5-semialdehyde zwitterion | intracellular | - | - | -
L-Proline:NADP+ 5-oxidoreductase | 2 H(+) + (S)-1-pyrroline-5-carboxylate + NADPH <=> L-proline + NADP(+) | intracellular | 1.5.1.2 | AM1_5367 or AM1_C0178 or MetaCyc_GCZJ_5354_MONOMER | -
trans-4-Hydroxy-L-proline:NADP+ 5-oxidoreductase | H(+) + H(+) + NADPH + 1-pyrroline-3-hydroxy-5-carboxylate <=> NADP(+) + trans-4-hydroxy-L-proline zwitterion | intracellular | 1.5.1.12, 1.5.1.2 | AM1_5367 | -
trans-4-Hydroxy-L-proline:NAD+ 5-oxidoreductase | H(+) + H(+) + NADH(2-) + 1-pyrroline-3-hydroxy-5-carboxylate <=> NAD(+) + trans-4-hydroxy-L-proline zwitterion | intracellular | 1.5.1.12, 1.5.1.2 | AM1_5367 | -
trans-4-Hydroxy-L-proline:(acceptor) oxidoreductase | H(+) + FADH2 + 1-pyrroline-3-hydroxy-5-carboxylate <=> trans-4-hydroxy-L-proline zwitterion + FAD | intracellular | 1.5.-.-, 1.5.1.12, 1.5.99.8 | AM1_5367 | -
L-Proline:NAD+ 5-oxidoreductase | H(+) + H(+) + NADH(2-) + (S)-1-pyrroline-5-carboxylate <=> L-proline + NAD(+) | intracellular | 1.5.1.2, 1.5.99.8 | AM1_5367 or AM1_C0178 | -
L-1-Pyrroline-3-hydroxy-5-carboxylate:NAD+ oxidoreductase | 2 H2O + NAD(+) + 1-pyrroline-3-hydroxy-5-carboxylate <=> H(+) + NADH(2-) + 4-hydroxy-L-glutamate(1-) | intracellular | 1.5.1.-, 1.5.1.12 | AM1_C0178 or MetaCyc_GCZJ_7378_MONOMER | -
L-1-Pyrroline-3-hydroxy-5-carboxylate:NADP+ oxidoreductase | 2 H2O + NADP(+) + 1-pyrroline-3-hydroxy-5-carboxylate <=> H(+) + 4-hydroxy-L-glutamate(1-) + NADPH | intracellular | 1.5.1.12 | AM1_C0178 | -
L-erythro-4-Hydroxyglutamate:NAD+ oxidoreductase | H2O + L-4-hydroxyglutamate semialdehyde + NAD(+) <=> 2 H(+) + NADH(2-) + 4-hydroxy-L-glutamate(1-) | intracellular | 1.5.1.12, 1.5.99.8 | AM1_C0178 | -
N4-Acetylaminobutanal:NAD+ oxidoreductase | 2 H(+) + NADH(2-) + 4-acetamidobutanoate <=> 4-acetamidobutanal + H2O + NAD(+) | intracellular | 1.2.1.3 | AM1_1336 or AM1_3110 or MetaCyc_GCZJ_1325_MONOMER or MetaCyc_GCZJ_1855_MONOMER or MetaCyc_GCZJ_3099_MONOMER | -
N-succinyl-L-glutamate 5-semialdehyde:NAD+ oxidoreductase | 2 H(+) + NADH(2-) + N-(3-carboxylatopropanoyl)-L-glutamate(3-) <=> N-succinyl-L-glutamic 5-semialdehyde(2-) + H2O + NAD(+) | intracellular | 1.2.1.71 | MetaCyc_GCZJ_1325_MONOMER or MetaCyc_GCZJ_3099_MONOMER | -
L-proline:(acceptor) oxidoreductase | H(+) + AH2 + (S)-1-pyrroline-5-carboxylate <=> L-proline + an oxidized electron acceptor | intracellular | 1.5.99.8 | AM1_C0178 or AM1_5367 | -
R00135 | H2O + a peptide <=> L-proline + a peptide | intracellular | 3.4.11.5 | AM1_5525 | -
Creatine amidinohydrolase | H2O + creatine zwitterion <=> urea + sarcosine | intracellular | 3.5.3.3 | - | -
L-Arginine amidinohydrolase | H2O + L-argininium(1+) <=> L-ornithinium(1+) + urea | intracellular | 3.5.3.1 | - | -
ATP:N-acetyl-L-glutamate 5-phosphotransferase | ATP + N-acetyl-L-glutamate(2-) <=> N-acetyl-L-gamma-glutamyl phosphate(3-) + ADP | intracellular | 2.7.2.8 | AM1_4108 or MetaCyc_GCZJ_4095_MONOMER | -
Creatinine amidohydrolase | creatinine + H2O <=> creatine zwitterion | intracellular | 3.5.2.10 | AM1_3305 or MetaCyc_GCZJ_3294_MONOMER | -

Genes: AM1_5104, AM1_5106, AM1_5109, MetaCyc_GCZJ_5091_MONOMER, MetaCyc_GCZJ_5093_MONOMER, MetaCyc_GCZJ_5096_MONOMER, AM1_4234, MetaCyc_GCZJ_4221_MONOMER, AM1_4415, MetaCyc_GCZJ_4401_MONOMER, AM1_3244, AM1_2621, AM1_6355, MetaCyc_GCZJ_3233_MONOMER, MetaCyc_GCZJ_6340_MONOMER, AM1_0336, AM1_1497, AM1_0365, MetaCyc_GCZJ_331_MONOMER, MetaCyc_GCZJ_1487_MONOMER, MetaCyc_GCZJ_360_MONOMER, MetaCyc_GCZJ_372_MONOMER, MetaCyc_GCZJ_1652_MONOMER, MetaCyc_GCZJ_1906_MONOMER, MetaCyc_GCZJ_5180_MONOMER, MetaCyc_GCZJ_5400_MONOMER, MetaCyc_GCZJ_5751_MONOMER, MetaCyc_GCZJ_6351_MONOMER, AM1_C0178, MetaCyc_GCZJ_7378_MONOMER, AM1_0523, AM1_1731, AM1_3527, MetaCyc_GCZJ_1722_MONOMER, MetaCyc_GCZJ_3514_MONOMER, AM1_5620, MetaCyc_GCZJ_5608_MONOMER, AM1_1094, AM1_2870, MetaCyc_GCZJ_1084_MONOMER, AM1_4108, MetaCyc_GCZJ_4095_MONOMER, AM1_0609, MetaCyc_GCZJ_602_MONOMER, AM1_1461, MetaCyc_GCZJ_1451_MONOMER, AM1_5367, MetaCyc_GCZJ_5354_MONOMER, AM1_5525, AM1_4889, AM1_5993, MetaCyc_GCZJ_2023_MONOMER, MetaCyc_GCZJ_5615_MONOMER, AM1_1658, MetaCyc_GCZJ_1648_MONOMER, AM1_2833, AM1_3528, MetaCyc_GCZJ_2822_MONOMER, MetaCyc_GCZJ_3515_MONOMER, AM1_4201, AM1_4676, MetaCyc_GCZJ_4663_MONOMER, AM1_1006, AM1_2014, MetaCyc_GCZJ_997_MONOMER, MetaCyc_GCZJ_2004_MONOMER, AM1_1336, AM1_3110, MetaCyc_GCZJ_1325_MONOMER, MetaCyc_GCZJ_1855_MONOMER, MetaCyc_GCZJ_3099_MONOMER, AM1_3305, MetaCyc_GCZJ_3294_MONOMER, AM1_0942, MetaCyc_GCZJ_3581_MONOMER